# Biosynthesis of nucleotide sugars - Geobacillus lituanicus
KEGG pathway gli01250
Organism: Geobacillus lituanicus (Prokaryotes > Bacteria > Bacilli > Geobacillus)
Genes are placed on KEGG's reference pathway by orthology. The organism may not use every step.
Class: Pathway map

UDP-MurNAc biosynthesis, Fru-6P => UDP-MurNAc (module M00995, complete in this genome)
1) D-Fructose 6-phosphate => D-Glucosamine 6-phosphate. L-Glutamine + D-Fructose 6-phosphate <=> L-Glutamate + D-Glucosamine 6-phosphate (R00768, EC 2.6.1.16). Catalysed by glutamine---fructose-6-phosphate transaminase (isomerizing): GLN3_11155.
2) D-Glucosamine 6-phosphate => alpha-D-Glucosamine 1-phosphate. alpha-D-Glucosamine 1-phosphate <=> D-Glucosamine 6-phosphate (R02060, EC 5.4.2.10). Catalysed by phosphoglucosamine mutase: GLN3_11150.
3) alpha-D-Glucosamine 1-phosphate => N-Acetyl-alpha-D-glucosamine 1-phosphate. Acetyl-CoA + alpha-D-Glucosamine 1-phosphate <=> CoA + N-Acetyl-alpha-D-glucosamine 1-phosphate (R05332, EC 2.3.1.157). Catalysed by bifunctional UDP-N-acetylglucosamine pyrophosphorylase / glucosamine-1-phosphate N-acetyltransferase: GLN3_10445.
4) N-Acetyl-alpha-D-glucosamine 1-phosphate => UDP-N-acetyl-alpha-D-glucosamine. UTP + N-Acetyl-alpha-D-glucosamine 1-phosphate <=> Diphosphate + UDP-N-acetyl-alpha-D-glucosamine (R00416, EC 2.7.7.23). Catalysed by bifunctional UDP-N-acetylglucosamine pyrophosphorylase / glucosamine-1-phosphate N-acetyltransferase: GLN3_10445.
5) UDP-N-acetyl-alpha-D-glucosamine => UDP-N-acetyl-3-(1-carboxyvinyl)-D-glucosamine. Phosphoenolpyruvate + UDP-N-acetyl-alpha-D-glucosamine <=> UDP-N-acetyl-3-(1-carboxyvinyl)-D-glucosamine + Orthophosphate (R00660, EC 2.5.1.7). Catalysed by UDP-N-acetylglucosamine 1-carboxyvinyltransferase: GLN3_09440, GLN3_09640.
6) UDP-N-acetyl-3-(1-carboxyvinyl)-D-glucosamine => UDP-N-acetylmuramate. UDP-N-acetylmuramate + NAD+ <=> UDP-N-acetyl-3-(1-carboxyvinyl)-D-glucosamine + NADH + H+ (R03191, EC 1.3.1.98). Catalysed by UDP-N-acetylmuramate dehydrogenase: GLN3_14830. Alternatively: UDP-N-acetylmuramate + NADP+ <=> UDP-N-acetyl-3-(1-carboxyvinyl)-D-glucosamine + NADPH + H+ (R03192, EC 1.3.1.98). Catalysed by UDP-N-acetylmuramate dehydrogenase: GLN3_14830.

UDP-Glc biosynthesis, Glc => UDP-Glc (module M00549, complete in this genome)
1) alpha-D-Glucose => alpha-D-Glucose 6-phosphate. ATP + alpha-D-Glucose <=> ADP + alpha-D-Glucose 6-phosphate (R01786, EC 2.7.1.2). Catalysed by glucokinase: GLN3_05125.
2) alpha-D-Glucose 6-phosphate => D-Glucose 1-phosphate. D-Glucose 1-phosphate <=> alpha-D-Glucose 6-phosphate (R00959, EC 5.4.2.2). Catalysed by phosphoglucomutase: GLN3_13085; phosphomannomutase / phosphoglucomutase: GLN3_12305.
3) D-Glucose 1-phosphate => UDP-glucose. UTP + D-Glucose 1-phosphate <=> Diphosphate + UDP-glucose (R00289, EC 2.7.7.9). Catalysed by UTP--glucose-1-phosphate uridylyltransferase: GLN3_08970.

UDP-Gal biosynthesis, Gal => UDP-Gal (module M00554, complete in this genome)
1) alpha-D-Galactose => alpha-D-Galactose 1-phosphate. ATP + alpha-D-Galactose <=> ADP + alpha-D-Galactose 1-phosphate (R01092, EC 2.7.1.6). Catalysed by galactokinase: GLN3_03700.
2) alpha-D-Galactose 1-phosphate => UDP-alpha-D-galactose. UDP-glucose + alpha-D-Galactose 1-phosphate <=> D-Glucose 1-phosphate + UDP-alpha-D-galactose (R00955, EC 2.7.7.12). Catalysed by UDPglucose--hexose-1-phosphate uridylyltransferase: GLN3_03690.

UDP-GlcA/GalA biosynthesis, UDP-Glc => UDP-GlcA => UDP-GalA (module M00999, complete in this genome)
1) UDP-glucose => UDP-glucuronate. UDP-glucose + H2O + 2 NAD+ <=> UDP-glucuronate + 2 NADH + 2 H+ (R00286, EC 1.1.1.22). Catalysed by UDPglucose 6-dehydrogenase: GLN3_08895, GLN3_09310.
2) UDP-glucuronate <=> UDP-D-galacturonate (R01385, EC 5.1.3.6). Catalysed by UDP-glucuronate 4-epimerase: GLN3_06260, GLN3_09315.

UDP-ManNAcA biosynthesis, UDP-GlcNAc => UDP-ManNAcA (module M01014, complete in this genome)
1) UDP-N-acetyl-alpha-D-glucosamine <=> UDP-N-acetyl-D-mannosamine (R00420, EC 5.1.3.14). Catalysed by UDP-N-acetylglucosamine 2-epimerase (non-hydrolysing): GLN3_08635.
2) UDP-N-acetyl-D-mannosamine => UDP-N-acetyl-D-mannosaminouronate. UDP-N-acetyl-D-mannosamine + 2 NAD+ + H2O <=> UDP-N-acetyl-D-mannosaminouronate + 2 NADH + 2 H+ (R03317, EC 1.1.1.336). Catalysed by UDP-N-acetyl-D-mannosaminuronic acid dehydrogenase: GLN3_08590.

GDP-Man biosynthesis, Man => GDP-Man (module M01015, partly present)
1) D-Mannose => D-Mannose 6-phosphate. Reaction R01326. No gene is listed for this step.
2) D-Mannose 6-phosphate <=> D-Mannose 1-phosphate (R01818, EC 5.4.2.8). Catalysed by phosphomannomutase / phosphoglucomutase: GLN3_12305.
3) D-Mannose 1-phosphate => GDP-mannose. GTP + D-Mannose 1-phosphate <=> Diphosphate + GDP-mannose (R00885, EC 2.7.7.13). Catalysed by mannose-1-phosphate guanylyltransferase: GLN3_12290.

Further reactions
  UDP-N-acetyl-alpha-D-glucosamine => UDP-2-acetamido-4-dehydro-2,6-dideoxyglucose. UDP-N-acetyl-alpha-D-glucosamine <=> UDP-2-acetamido-4-dehydro-2,6-dideoxyglucose + H2O (R10266, EC 4.2.1.135). Catalysed by UDP-N-acetylglucosamine 4,6-dehydratase: GLN3_09340.
  UDP-glucose <=> UDP-alpha-D-galactose (R00291, EC 5.1.3.2). Catalysed by UDP-glucose 4-epimerase: GLN3_03695, GLN3_09300.
  D-Glucose 1-phosphate => ADP-glucose. ATP + D-Glucose 1-phosphate <=> Diphosphate + ADP-glucose (R00948, EC 2.7.7.27). Catalysed by glucose-1-phosphate adenylyltransferase: GLN3_07160.
  alpha-D-Glucose 6-phosphate <=> D-Fructose 6-phosphate (R13199, EC 5.3.1.9). Catalysed by glucose-6-phosphate isomerase: GLN3_07395.
  D-Fructose => D-Fructose 6-phosphate. ATP + D-Fructose <=> ADP + D-Fructose 6-phosphate (R00760, EC 2.7.1.4). Catalysed by fructokinase: GLN3_08715.

Modules complete in this genome
  UDP-Glc biosynthesis, Glc => UDP-Glc (M00549)
  UDP-Gal biosynthesis, Gal => UDP-Gal (M00554)
  UDP-GlcNAc biosynthesis, prokaryotes, Fru-6P => UDP-GlcNAc (M00909)
  UDP-MurNAc biosynthesis, Fru-6P => UDP-MurNAc (M00995)
  UDP-GlcA/GalA biosynthesis, UDP-Glc => UDP-GlcA => UDP-GalA (M00999)
  UDP-ManNAcA biosynthesis, UDP-GlcNAc => UDP-ManNAcA (M01014)
